# 2-Oxocarboxylic acid metabolism - Halomonas aestuarii
KEGG pathway hsi01210
Organism: Halomonas aestuarii (Prokaryotes > Bacteria > other Gammaproteobacteria > Halomonas)
Derived from the reference map by orthology, which does not show that the pathway is active here.
Class: Pathway map

2-Oxocarboxylic acids, also called 2-oxo acids and alpha-keto acids, are the most elementary set of metabolites that includes pyruvate (2-oxopropanoate), 2-oxobutanoate, oxaloacetate (2-oxosuccinate) and 2-oxoglutarate. This diagram illustrates the architecture of chain extension and modification reaction modules for 2-oxocarboxylic acids. The chain extension module RM001 is a tricarboxylic pathway where acetyl-CoA derived carbon is used to extend the chain length by one. The chain modification modules RM002 (including RM032) and RM033, together with a reductive amination step (RC00006 or RC00036), generate basic and branched-chain amino acids, respectively. The modification module RM030 is used in the biosynthesis of glucosinolates, a class of plant secondary metabolites, for conversion to oxime followed by addition of thio-glucose moiety. Furthermore, the chain extension from 2-oxoadipate to 2-oxosuberate is followed by coenzyme B biosynthesis in methonogenic archaea.

## Valine/isoleucine biosynthesis, pyruvate => valine / 2-oxobutanoate => isoleucine (module M00019, complete in this genome)
1. Pyruvate => (S)-2-Acetolactate. (S)-2-Acetolactate + CO2 <=> 2 Pyruvate (R00226, EC 2.2.1.6). Catalysed by acetolactate synthase I/II/III large subunit: BOX17_09455; acetolactate synthase I/III small subunit: BOX17_09460.
2. (S)-2-Acetolactate <=> 3-Hydroxy-3-methyl-2-oxobutanoic acid (R05071, EC 1.1.1.86). Catalysed by ketol-acid reductoisomerase: BOX17_09470.
3. 3-Hydroxy-3-methyl-2-oxobutanoic acid => (R)-2,3-Dihydroxy-3-methylbutanoate. (R)-2,3-Dihydroxy-3-methylbutanoate + NADP+ <=> 3-Hydroxy-3-methyl-2-oxobutanoic acid + NADPH + H+ (R04440, EC 1.1.1.86). Catalysed by ketol-acid reductoisomerase: BOX17_09470.
Alternative to steps 2-3: (S)-2-Acetolactate => (R)-2,3-Dihydroxy-3-methylbutanoate. (R)-2,3-Dihydroxy-3-methylbutanoate + NADP+ <=> (S)-2-Acetolactate + NADPH + H+ (R04439, EC 1.1.1.86). Catalysed by ketol-acid reductoisomerase: BOX17_09470.
4. (R)-2,3-Dihydroxy-3-methylbutanoate => 3-Methyl-2-oxobutanoic acid. (R)-2,3-Dihydroxy-3-methylbutanoate <=> 3-Methyl-2-oxobutanoic acid + H2O (R04441, EC 4.2.1.9). Catalysed by dihydroxy-acid dehydratase: BOX17_03520, BOX17_04820.
5. 3-Methyl-2-oxobutanoic acid <=> L-Valine. L-Valine + 2-Oxoglutarate <=> 3-Methyl-2-oxobutanoic acid + L-Glutamate (R01214, EC 2.6.1.42). Catalysed by branched-chain amino acid aminotransferase: BOX17_00585, BOX17_05560.
6. New starting compound: 2-Oxobutanoate => (S)-2-Aceto-2-hydroxybutanoate. Pyruvate + 2-Oxobutanoate <=> (S)-2-Aceto-2-hydroxybutanoate + CO2 (R08648, EC 2.2.1.6). Catalysed by acetolactate synthase I/II/III large subunit: BOX17_09455; acetolactate synthase I/III small subunit: BOX17_09460.
7. (S)-2-Aceto-2-hydroxybutanoate <=> (R)-3-Hydroxy-3-methyl-2-oxopentanoate (R05069, EC 1.1.1.86). Catalysed by ketol-acid reductoisomerase: BOX17_09470.
8. (R)-3-Hydroxy-3-methyl-2-oxopentanoate => (R)-2,3-Dihydroxy-3-methylpentanoate. (R)-2,3-Dihydroxy-3-methylpentanoate + NADP+ <=> (R)-3-Hydroxy-3-methyl-2-oxopentanoate + NADPH + H+ (R05068, EC 1.1.1.86). Catalysed by ketol-acid reductoisomerase: BOX17_09470.
9. (R)-2,3-Dihydroxy-3-methylpentanoate => (S)-3-Methyl-2-oxopentanoic acid. (R)-2,3-Dihydroxy-3-methylpentanoate <=> (S)-3-Methyl-2-oxopentanoic acid + H2O (R05070, EC 4.2.1.9). Catalysed by dihydroxy-acid dehydratase: BOX17_03520, BOX17_04820.
10. (S)-3-Methyl-2-oxopentanoic acid <=> L-Isoleucine. L-Isoleucine + 2-Oxoglutarate <=> (S)-3-Methyl-2-oxopentanoic acid + L-Glutamate (R02199, EC 2.6.1.42). Catalysed by branched-chain amino acid aminotransferase: BOX17_00585, BOX17_05560.

## Citrate cycle, first carbon oxidation, oxaloacetate => 2-oxoglutarate (module M00010, complete in this genome)
1. Oxaloacetate + Acetyl-CoA => Citrate. Citrate + CoA <=> Acetyl-CoA + H2O + Oxaloacetate (R00351, EC 2.3.3.1, 2.3.3.5). Catalysed by citrate synthase: BOX17_12545; 2-methylcitrate synthase: BOX17_02770.
2. Citrate => Isocitrate. Citrate <=> cis-Aconitate + H2O (R01325, EC 4.2.1.3). Catalysed by aconitate hydratase: BOX17_09880, BOX17_10825; aconitate hydratase 2 / 2-methylisocitrate dehydratase: BOX17_00115. Then: Isocitrate <=> cis-Aconitate + H2O (R01900, EC 4.2.1.3). Catalysed by aconitate hydratase: BOX17_09880, BOX17_10825; aconitate hydratase 2 / 2-methylisocitrate dehydratase: BOX17_00115. Alternatively: Citrate <=> Isocitrate (R01324, EC 4.2.1.3). Catalysed by aconitate hydratase: BOX17_09880, BOX17_10825; aconitate hydratase 2 / 2-methylisocitrate dehydratase: BOX17_00115.
3. Isocitrate => 2-Oxoglutarate. Isocitrate + NADP+ <=> Oxalosuccinate + NADPH + H+ (R01899, EC 1.1.1.42). Catalysed by isocitrate dehydrogenase: BOX17_11735, BOX17_12790, BOX17_12795. Then: Oxalosuccinate <=> 2-Oxoglutarate + CO2 (R00268, EC 1.1.1.42). Catalysed by isocitrate dehydrogenase: BOX17_11735, BOX17_12790, BOX17_12795. Alternatively: Isocitrate + NADP+ <=> 2-Oxoglutarate + CO2 + NADPH + H+ (R00267, EC 1.1.1.42). Catalysed by isocitrate dehydrogenase: BOX17_11735, BOX17_12790, BOX17_12795.

## Ornithine biosynthesis, glutamate => ornithine (module M00028, complete in this genome)
1. L-Glutamate => N-Acetyl-L-glutamate. Acetyl-CoA + L-Glutamate <=> CoA + N-Acetyl-L-glutamate (R00259, EC 2.3.1.1). Catalysed by glutamate N-acetyltransferase / amino-acid N-acetyltransferase: BOX17_01670; amino-acid N-acetyltransferase: BOX17_10460.
2. N-Acetyl-L-glutamate => N-Acetyl-L-glutamate 5-phosphate. ATP + N-Acetyl-L-glutamate <=> ADP + N-Acetyl-L-glutamate 5-phosphate (R02649, EC 2.7.2.8). Catalysed by acetylglutamate kinase: BOX17_09810.
3. N-Acetyl-L-glutamate 5-phosphate => N-Acetyl-L-glutamate 5-semialdehyde. N-Acetyl-L-glutamate 5-semialdehyde + Orthophosphate + NADP+ <=> N-Acetyl-L-glutamate 5-phosphate + NADPH + H+ (R03443, EC 1.2.1.38). Catalysed by N-acetyl-gamma-glutamyl-phosphate reductase: BOX17_07870.
4. N-Acetyl-L-glutamate 5-semialdehyde => N-Acetylornithine. N-Acetylornithine + 2-Oxoglutarate <=> N-Acetyl-L-glutamate 5-semialdehyde + L-Glutamate (R02283, EC 2.6.1.11). Catalysed by acetylornithine/N-succinyldiaminopimelate aminotransferase: BOX17_05230.
5. N-Acetylornithine => L-Ornithine. N-Acetylornithine + H2O <=> Acetate + L-Ornithine (R00669, EC 3.5.1.16). Catalysed by acetylornithine deacetylase: BOX17_11935, BOX17_13275. Alternatively: N-Acetylornithine + L-Glutamate <=> L-Ornithine + N-Acetyl-L-glutamate (R02282, EC 2.3.1.35). Catalysed by glutamate N-acetyltransferase / amino-acid N-acetyltransferase: BOX17_01670.

## Leucine biosynthesis, 2-oxoisovalerate => 2-oxoisocaproate (module M00432, complete in this genome)
1. 3-Methyl-2-oxobutanoic acid + Acetyl-CoA => alpha-Isopropylmalate. alpha-Isopropylmalate + CoA <=> Acetyl-CoA + 3-Methyl-2-oxobutanoic acid + H2O (R01213, EC 2.3.3.13). Catalysed by 2-isopropylmalate synthase: BOX17_03240.
2. alpha-Isopropylmalate => (2R,3S)-3-Isopropylmalate. alpha-Isopropylmalate <=> 2-Isopropylmaleate + H2O (R03968, EC 4.2.1.33). Catalysed by 3-isopropylmalate/(R)-2-methylmalate dehydratase large subunit: BOX17_14045; 3-isopropylmalate/(R)-2-methylmalate dehydratase small subunit: BOX17_14050. Then: (2R,3S)-3-Isopropylmalate <=> 2-Isopropylmaleate + H2O (R04001, EC 4.2.1.33). Catalysed by 3-isopropylmalate/(R)-2-methylmalate dehydratase large subunit: BOX17_14045; 3-isopropylmalate/(R)-2-methylmalate dehydratase small subunit: BOX17_14050.
3. (2R,3S)-3-Isopropylmalate => 4-Methyl-2-oxopentanoate. (2R,3S)-3-Isopropylmalate + NAD+ <=> (2S)-2-Isopropyl-3-oxosuccinate + NADH + H+ (R04426, EC 1.1.1.85). Catalysed by 3-isopropylmalate dehydrogenase: BOX17_14055. Then: 4-Methyl-2-oxopentanoate + CO2 <=> (2S)-2-Isopropyl-3-oxosuccinate (R01652). Non-enzymatic.

## Ectoine biosynthesis, aspartate => ectoine (module M00033, complete in this genome)
1. L-Aspartate => 4-Phospho-L-aspartate. ATP + L-Aspartate <=> ADP + 4-Phospho-L-aspartate (R00480, EC 2.7.2.4). Catalysed by aspartate kinase: BOX17_08490, BOX17_10265.
2. 4-Phospho-L-aspartate => L-Aspartate 4-semialdehyde. L-Aspartate 4-semialdehyde + Orthophosphate + NADP+ <=> 4-Phospho-L-aspartate + NADPH + H+ (R02291, EC 1.2.1.11). Catalysed by aspartate-semialdehyde dehydrogenase: BOX17_14060.
3. L-Aspartate 4-semialdehyde => L-2,4-Diaminobutanoate. L-Glutamate + L-Aspartate 4-semialdehyde <=> 2-Oxoglutarate + L-2,4-Diaminobutanoate (R06977, EC 2.6.1.76). Catalysed by diaminobutyrate-2-oxoglutarate transaminase: BOX17_15515.
4. L-2,4-Diaminobutanoate => N(gamma)-Acetyldiaminobutyrate. L-2,4-Diaminobutanoate + Acetyl-CoA <=> N(gamma)-Acetyldiaminobutyrate + CoA (R06978, EC 2.3.1.178). Catalysed by L-2,4-diaminobutyric acid acetyltransferase: BOX17_15520.
5. N(gamma)-Acetyldiaminobutyrate => Ectoine. N(gamma)-Acetyldiaminobutyrate <=> H2O + Ectoine (R06979, EC 4.2.1.108). Catalysed by L-ectoine synthase: BOX17_15510.

## Isoleucine biosynthesis, pyruvate => 2-oxobutanoate (module M00535, partly present)
1. Pyruvate => (R)-2-Methylmalate. Reaction R07399. No gene is listed for this step.
2. (R)-2-Methylmalate => 2-Methylmaleate. (R)-2-Methylmalate <=> 2-Methylmaleate + H2O (R03896, EC 4.2.1.35). Catalysed by 3-isopropylmalate/(R)-2-methylmalate dehydratase large subunit: BOX17_14045; 3-isopropylmalate/(R)-2-methylmalate dehydratase small subunit: BOX17_14050.
3. 2-Methylmaleate => D-erythro-3-Methylmalate. 2-Methylmaleate + H2O <=> D-erythro-3-Methylmalate (R03898, EC 4.2.1.35). Catalysed by 3-isopropylmalate/(R)-2-methylmalate dehydratase large subunit: BOX17_14045; 3-isopropylmalate/(R)-2-methylmalate dehydratase small subunit: BOX17_14050.
4. D-erythro-3-Methylmalate => 2-Oxobutanoate. 2-Oxobutanoate + CO2 + NADH + H+ <=> D-erythro-3-Methylmalate + NAD+ (R00994, EC 1.1.1.85). Catalysed by 3-isopropylmalate dehydrogenase: BOX17_14055.

## Further reactions
2-Oxoglutarate <=> L-Glutamate. L-Alanine + 2-Oxoglutarate <=> Pyruvate + L-Glutamate (R00258, EC 2.6.1.2). Catalysed by alanine-synthesizing transaminase: BOX17_12895.
Links 2-Oxoglutarate + L-Phenylalanine and L-Glutamate + Phenylpyruvate. L-Phenylalanine + 2-Oxoglutarate <=> Phenylpyruvate + L-Glutamate (R00694, EC 2.6.1.1). Catalysed by aspartate aminotransferase: BOX17_14155.
Links 2-Oxoglutarate + L-Tyrosine and L-Glutamate + 3-(4-Hydroxyphenyl)pyruvate. L-Tyrosine + 2-Oxoglutarate <=> 3-(4-Hydroxyphenyl)pyruvate + L-Glutamate (R00734, EC 2.6.1.1). Catalysed by aspartate aminotransferase: BOX17_14155.
2-Oxoglutarate => Succinyl-CoA. 2-Oxoglutarate + CoA + NAD+ <=> Succinyl-CoA + CO2 + NADH + H+ (R08549, EC 1.2.1.105). Catalysed by 2-oxoglutarate dehydrogenase E1 component: BOX17_12570; dihydrolipoyl dehydrogenase: BOX17_10600, BOX17_12580; 2-oxoglutarate dehydrogenase E2 component (dihydrolipoamide succinyltransferase): BOX17_12575.
2-Oxoadipate => Glutaryl-CoA. 2-Oxoadipate + CoA + NAD+ <=> Glutaryl-CoA + CO2 + NADH + H+ (R01933, EC 1.2.1.-). Catalysed by dihydrolipoyl dehydrogenase: BOX17_10600, BOX17_12580; 2-oxoglutarate dehydrogenase E2 component (dihydrolipoamide succinyltransferase): BOX17_12575.
Pyruvate => Acetyl-CoA. Pyruvate + CoA + NAD+ <=> Acetyl-CoA + CO2 + NADH + H+ (R00209, EC 1.2.1.104). Catalysed by pyruvate dehydrogenase E1 component subunit alpha: BOX17_10770; pyruvate dehydrogenase E1 component subunit beta: BOX17_10765; pyruvate dehydrogenase E1 component: BOX17_11025; dihydrolipoyl dehydrogenase: BOX17_10600, BOX17_12580; pyruvate dehydrogenase E2 component (dihydrolipoyllysine-residue acetyltransferase): BOX17_10760, BOX17_11030.
3-Methyl-2-oxobutanoic acid => 2-Methylpropanoyl-CoA. 3-Methyl-2-oxobutanoic acid + CoA + NAD+ <=> 2-Methylpropanoyl-CoA + CO2 + NADH + H+ (R01210, EC 1.2.1.25). Catalysed by 2-oxoisovalerate dehydrogenase E1 component subunit alpha: BOX17_15050; 2-oxoisovalerate dehydrogenase E1 component subunit beta: BOX17_15055; dihydrolipoyl dehydrogenase: BOX17_10600, BOX17_12580; 2-oxoisovalerate dehydrogenase E2 component (dihydrolipoyl transacylase): BOX17_15060; 2-oxoisovalerate dehydrogenase E1 component: BOX17_02685.
2-Oxobutanoate <=> (S)-2-Aminobutanoate. (S)-2-Aminobutanoate + 2-Oxoglutarate <=> 2-Oxobutanoate + L-Glutamate (R10991, EC 2.6.1.42). Catalysed by branched-chain amino acid aminotransferase: BOX17_00585, BOX17_05560.
(S)-3-Methyl-2-oxopentanoic acid => (S)-2-Methylbutanoyl-CoA. (S)-3-Methyl-2-oxopentanoic acid + CoA + NAD+ <=> (S)-2-Methylbutanoyl-CoA + CO2 + NADH + H+ (R03171, EC 1.2.1.25). Catalysed by 2-oxoisovalerate dehydrogenase E1 component subunit alpha: BOX17_15050; 2-oxoisovalerate dehydrogenase E1 component subunit beta: BOX17_15055; dihydrolipoyl dehydrogenase: BOX17_10600, BOX17_12580; 2-oxoisovalerate dehydrogenase E2 component (dihydrolipoyl transacylase): BOX17_15060; 2-oxoisovalerate dehydrogenase E1 component: BOX17_02685.
Oxaloacetate <=> L-Aspartate. L-Aspartate + 2-Oxoglutarate <=> Oxaloacetate + L-Glutamate (R00355, EC 2.6.1.1). Catalysed by aspartate aminotransferase: BOX17_14155.
alpha-Isopropylmalate => (2R,3S)-3-Isopropylmalate. (2R,3S)-3-Isopropylmalate <=> alpha-Isopropylmalate (R10170, EC 4.2.1.33). Catalysed by 3-isopropylmalate/(R)-2-methylmalate dehydratase large subunit: BOX17_14045; 3-isopropylmalate/(R)-2-methylmalate dehydratase small subunit: BOX17_14050.
(2R,3S)-3-Isopropylmalate => 4-Methyl-2-oxopentanoate. (2R,3S)-3-Isopropylmalate + NAD+ <=> 4-Methyl-2-oxopentanoate + CO2 + NADH + H+ (R10052, EC 1.1.1.85). Catalysed by 3-isopropylmalate dehydrogenase: BOX17_14055.
4-Methyl-2-oxopentanoate <=> L-Leucine. L-Leucine + 2-Oxoglutarate <=> 4-Methyl-2-oxopentanoate + L-Glutamate (R01090, EC 2.6.1.42). Catalysed by branched-chain amino acid aminotransferase: BOX17_00585, BOX17_05560.
4-Methyl-2-oxopentanoate => 3-Methylbutanoyl-CoA. 4-Methyl-2-oxopentanoate + CoA + NAD+ <=> 3-Methylbutanoyl-CoA + CO2 + NADH + H+ (R01651, EC 1.2.1.25). Catalysed by 2-oxoisovalerate dehydrogenase E1 component subunit alpha: BOX17_15050; 2-oxoisovalerate dehydrogenase E1 component subunit beta: BOX17_15055; dihydrolipoyl dehydrogenase: BOX17_10600, BOX17_12580; 2-oxoisovalerate dehydrogenase E2 component (dihydrolipoyl transacylase): BOX17_15060; 2-oxoisovalerate dehydrogenase E1 component: BOX17_02685.
L-Alanine <=> Pyruvate. L-Alanine + Glyoxylate <=> Pyruvate + Glycine (R00369, EC 2.6.1.44). Catalysed by alanine-glyoxylate transaminase / serine-glyoxylate transaminase / serine-pyruvate transaminase: BOX17_04485.
2-(2'-Methylthio)ethylmalic acid <=> 3-(2'-Methylthio)ethylmalic acid (R08620, EC 4.2.1.170). Catalysed by 3-isopropylmalate/(R)-2-methylmalate dehydratase large subunit: BOX17_14045.
Links 2-Oxo-5-methylthiopentanoic acid and Homomethionine. 2-Oxo-5-methylthiopentanoic acid + L-Amino acid <=> Homomethionine + 2-Oxo acid (R08622, EC 2.6.1.-). Catalysed by branched-chain amino acid aminotransferase: BOX17_00585, BOX17_05560.
2-(3'-Methylthio)propylmalic acid <=> 3-(3'-Methylthio)propylmalic acid (R08624, EC 4.2.1.170). Catalysed by 3-isopropylmalate/(R)-2-methylmalate dehydratase large subunit: BOX17_14045.
Links 2-Oxo-6-methylthiohexanoic acid and Dihomomethionine. 2-Oxo-6-methylthiohexanoic acid + L-Amino acid <=> Dihomomethionine + 2-Oxo acid (R08626, EC 2.6.1.-). Catalysed by branched-chain amino acid aminotransferase: BOX17_00585, BOX17_05560.
2-(4'-Methylthio)butylmalic acid <=> 3-(4'-Methylthio)butylmalic acid (R08628, EC 4.2.1.170). Catalysed by 3-isopropylmalate/(R)-2-methylmalate dehydratase large subunit: BOX17_14045.
2-(5'-Methylthio)pentylmalic acid <=> 3-(5'-Methylthio)pentylmalic acid (R08634, EC 4.2.1.170). Catalysed by 3-isopropylmalate/(R)-2-methylmalate dehydratase large subunit: BOX17_14045.
2-(6'-Methylthio)hexylmalic acid <=> 3-(6'-Methylthio)hexylmalic acid (R08641, EC 4.2.1.170). Catalysed by 3-isopropylmalate/(R)-2-methylmalate dehydratase large subunit: BOX17_14045.
2-(7'-Methylthio)heptylmalic acid <=> 3-(7'-Methylthio)heptylmalic acid (R08645, EC 4.2.1.170). Catalysed by 3-isopropylmalate/(R)-2-methylmalate dehydratase large subunit: BOX17_14045.

## Modules complete in this genome
Valine/isoleucine biosynthesis, pyruvate => valine / 2-oxobutanoate => isoleucine (M00019)
Ornithine biosynthesis, glutamate => ornithine (M00028)
Ectoine biosynthesis, aspartate => ectoine (M00033)
Citrate cycle, first carbon oxidation, oxaloacetate => 2-oxoglutarate (M00010)
Citrate cycle, second carbon oxidation, 2-oxoglutarate => oxaloacetate (M00011)
Leucine biosynthesis, 2-oxoisovalerate => 2-oxoisocaproate (M00432)
Pyruvate oxidation, pyruvate => acetyl-CoA (M00307)
